84135.157 (emmamglass/ProbioticsAndWomensHealth): Butanoate metabolism
Organism: Gemella sanguinis
3 reactions and 4 genes.
The model file names no subsystems; reactions are grouped by the subsystem or pathway that their identifiers have in BiGG, VMH, KEGG or MetaCyc, so a group may be only a fragment of its pathway.
Gene identifiers with a prefix, such as gsa:FOC50_05855, appear to be sequence matches in KEGG and can belong to other species.

reaction | equation | compartment | EC | gene rule | PMID
(S)-2-Hydroxy-2-Methyl-3-Oxobutanoate Carboxy-Lyase | (2S)-2-hydroxy-2-methyl-3-oxobutanoate + H+ -> (-)-acetoin + CO2 | cytosol | 4.1.1.5 | gsa:FOC50_05855 | -
butanal dehydrogenase | Butanal + NAD + CoA <-> NADH + H+ + Butyryl-CoA | cytosol | 1.2.1.10, 1.2.1.57, 1.2.1.87 | got:AXE85_01295 or got:AXE85_01330 | -
RXN-8889 | 4-Hydroxybutanoate + Acetyl-CoA <-> 4-Hydroxybutyryl-CoA + Acetate | cytosol | 2.8.3.- | arf:AR1Y2_2846 | -

Genes: gsa:FOC50_05855, got:AXE85_01295, got:AXE85_01330, arf:AR1Y2_2846